HMR2 (ImNotaGit/MTA): Vitamin D metabolism
Organism: Homo sapiens
32 reactions and 10 genes.

reaction | equation | compartment | EC | gene rule | PMID
HMR_2117 | H+ + NADPH + O2 + vitamin D3 → calcidiol + H2O + NADP+ | mitochondria | 1.14.13.- | CYP2E1 or CYP27A1 | -
HMR_2130 | 23s,25-dihydroxyvitamin D3 + H2O + NADP+ ⇌ calcidiol + H+ + NADPH + O2 | mitochondria | 1.14.13.- | COQ6 or CYP2E1 or CYP4V2 | -
HMR_2138 | calcidiol + H+ + NADPH + O2 → (24R)-24,25-dihydroxycalciol + H2O + NADP+ | mitochondria | 1.14.13.126 | CYP24A1 | -
HMR_2140 | (24R)-24,25-dihydroxycalciol + H+ + NADH + O2 → calcitetrol + H2O + NAD+ | mitochondria | 1.14.13.126 | CYP24A1 | -
HMR_2143 | calcitetrol + NADPH + O2 → 24-oxo-1alpha,25-dihydroxyvitamin D3 + H+ + H2O + NADP+ | mitochondria | 1.14.13.- | COQ6 or CYP2E1 or CYP4V2 | -
HMR_2145 | 24-oxo-1alpha,25-dihydroxyvitamin D3 + H+ + NADPH + O2 → 24-oxo-1alpha,23,25-trihydroxyvitamin D3 + H2O + NADP+ | mitochondria | 1.14.13.- | COQ6 or CYP2E1 or CYP4V2 | -
HMR_8006 | (24R)-24,25-dihydroxycalciol + H+ + NADPH + O2 → calcitetrol + H2O + NADP+ | mitochondria | - | - | -
HMR_8008 | calcidiol + H+ + NADPH + O2 → calcitriol + H2O + NADP+ | mitochondria | - | CYP27B1 | -
HMR_2128 | calcitriol + H+ + NADPH + O2 → calcitroic acid + H2O + NADP+ | mitochondria | 1.14.13.126 | CYP24A1 | -
HMR_2132 | 23s,25-dihydroxyvitamin D3 + H+ + NADH + O2 → 23S,25,26-trihydroxyvitamin D3 + H2O + NAD+ | mitochondria | 1.14.13.- | COQ6 or CYP2E1 or CYP4V2 | -
HMR_2134 | 23S,25,26-trihydroxyvitamin D3 + O2 → 25-hydroxyvitamin D3-26,23-lactol + H2O2 | mitochondria | 1.14.13.- | COQ6 or CYP2E1 or CYP4V2 | -
HMR_2136 | 25-hydroxyvitamin D3-26,23-lactol + O2 → 25-hydroxyvitamin D3-26,23-lactone + H2O2 | mitochondria | 1.14.13.- | COQ6 or CYP2E1 or CYP4V2 | -
HMR_7996 | H+ + NADPH + O2 + vitamin D2 → 25-hydroxyvitamin D2 + H2O + NADP+ | mitochondria | 1.14.13.15 | CYP27A1 | -
HMR_7999 | 25-hydroxyvitamin D2 + H+ + NADPH + O2 → 24R,25-dihyoxyvitamin D2 + H2O + NADP+ | mitochondria | 1.14.13.126 | CYP24A1 | -
HMR_8003 | 24R,25-dihyoxyvitamin D2 + H+ + NADPH + O2 → 1-alpha,24R,25-trihydroxyvitamin D2 + H2O + NADP+ | mitochondria | - | - | -
HMR_8004 | 25-hydroxyvitamin D2 + H+ + NADPH + O2 → 1-alpha,25-dihydroxyvitamin D2 + H2O + NADP+ | mitochondria | - | CYP27B1 | -
HMR_8005 | 1-alpha,25-dihydroxyvitamin D2 + H+ + NADPH + O2 → 1-alpha,24R,25-trihydroxyvitamin D2 + H2O + NADP+ | mitochondria | - | - | -
HMR_8012 | lumisterol 3 ⇌ previtamin D3 | cytosol | - | - | -
HMR_8011 | previtamin D3 ⇌ provitamin D3 | cytosol | - | - | -
HMR 2114 | provitamin D3 → vitamin D3 | cytosol | - | - | -
HMR_2115 | H+ + NADPH + O2 + vitamin D3 → calcidiol + H2O + NADP+ | cytosol | 1.14.13.159 | CYP2R1 | -
HMR_2118 | calcidiol + H+ + NADPH + O2 → calcitriol + H2O + NADP+ | cytosol | 1.14.13.13 | LRP2 or CUBN or CYP27B1 or GC | -
HMR_2129 | calcidiol + H+ + NADPH + O2 → 23s,25-dihydroxyvitamin D3 + H2O + NADP+ | cytosol | 1.14.13.- | COQ6 or CYP2E1 or CYP4V2 | -
HMR_2131 | 23s,25-dihydroxyvitamin D3 + H+ + NADH + O2 → 23S,25,26-trihydroxyvitamin D3 + H2O + NAD+ | cytosol | 1.14.13.- | COQ6 or CYP2E1 or CYP4V2 | -
HMR_2133 | 23S,25,26-trihydroxyvitamin D3 + O2 → 25-hydroxyvitamin D3-26,23-lactol + H2O2 | cytosol | 1.14.13.- | COQ6 or CYP2E1 or CYP4V2 | -
HMR_2135 | 25-hydroxyvitamin D3-26,23-lactol + O2 → 25-hydroxyvitamin D3-26,23-lactone + H2O2 | cytosol | 1.14.13.- | COQ6 or CYP2E1 or CYP4V2 | -
HMR_2137 | calcidiol + H+ + NADPH + O2 → (24R)-24,25-dihydroxycalciol + H2O + NADP+ | cytosol | 1.14.13.126 | CYP24A1 | -
HMR_2139 | (24R)-24,25-dihydroxycalciol + H+ + NADH + O2 → calcitetrol + H2O + NAD+ | cytosol | 1.14.13.126 | CYP24A1 | -
HMR_2142 | calcitetrol + NADPH + O2 → 24-oxo-1alpha,25-dihydroxyvitamin D3 + H+ + H2O + NADP+ | cytosol | 1.14.13.- | COQ6 or CYP2E1 or CYP4V2 | -
HMR_2144 | 24-oxo-1alpha,25-dihydroxyvitamin D3 + H+ + NADPH + O2 → 24-oxo-1alpha,23,25-trihydroxyvitamin D3 + H2O + NADP+ | cytosol | 1.14.13.- | COQ6 or CYP2E1 or CYP4V2 | -
HMR_8014 | previtamin D3 ⇌ vitamin D3 | cytosol | - | - | -
HMR_8013 | previtamin D3 ⇌ tachysterol 3 | cytosol | - | - | -